AGORA2 Staphylococcus aureus M1193: Thiamine metabolism
Organism: Staphylococcus aureus M1193
12 reactions and 9 genes.

1. 4-amino-5-hydroxymethyl-2-methylpyrimidine synthetase (AHMMPS)
   5-amino-1-(5-phospho-D-ribosyl)imidazole + H2O -> 4-Amino-5-hydroxymethyl-2-methylpyrimidine + glycolaldehyde + 0.5 O2 + phosphate  (cytosol)

2. hydroxymethylpyrimidine kinase (ATP) (HMPK1), EC 2.7.1.49
   4-Amino-5-hydroxymethyl-2-methylpyrimidine + ATP -> 4-Amino-2-methyl-5-phosphomethylpyrimidine + ADP + H+  (cytosol)
   Genes: I893_RS05165

3. phosphomethylpyrimidine kinase (PMPK), EC 2.7.4.7
   4-Amino-2-methyl-5-phosphomethylpyrimidine + ATP -> 2-Methyl-4-amino-5-hydroxymethylpyrimidine diphosphate + ADP  (cytosol)
   Genes: 1303784.3.235_18.peg

4. thiamine-phosphate diphosphorylase (TMPPP), EC 2.5.1.3
   2-Methyl-4-amino-5-hydroxymethylpyrimidine diphosphate + 4-Methyl-5-(2-phosphoethyl)-thiazole + H+ -> Diphosphate + Thiamin monophosphate  (cytosol)
   Genes: I893_RS05155

5. Thiamin Phosphatase (THMP), EC 3.1.3.1, 3.1.3.100, 3.1.3.2
   H2O + Thiamin monophosphate -> phosphate + Thiamin  (cytosol)

6. Thiamin Pyrophosphokinase (Ec 2.7.6.2) (TMDPK)
   ATP + Thiamin -> AMP + H+ + Thiamine diphosphate  (cytosol)
   Genes: I893_RS14015

7. thiaminase (TMN), EC 3.5.99.2
   H2O + Thiamin -> 4-Amino-5-hydroxymethyl-2-methylpyrimidine + 4-Methyl-5-(2-hydroxyethyl)-thiazole + H+  (cytosol)
   Genes: I893_RS05170

8. hydroxyethylthiazole kinase (HETZK), EC 2.7.1.50
   4-Methyl-5-(2-hydroxyethyl)-thiazole + ATP -> 4-Methyl-5-(2-phosphoethyl)-thiazole + ADP + H+  (cytosol)
   Genes: I893_RS05160

9. Thiamine-phosphate diphosphorylase (TMPPP_1)
   2-Methyl-4-amino-5-hydroxymethylpyrimidine diphosphate + 4-Methyl-5-[2-(phosphonooxy)ethyl]-1,3-thiazole-2-carboxylate + 2 H+ <-> CO2 + Diphosphate + Thiamin monophosphate  (cytosol)
   Genes: 1303784.3.233_5.peg

10. 4-amino-2-methyl-5-phosphomethylpyrimidine synthetase (AMPMS2)
   5-amino-1-(5-phospho-D-ribosyl)imidazole + H2O + NAD+ -> 4-Amino-2-methyl-5-phosphomethylpyrimidine + 2 Formate + 3 H+ + NADH  (cytosol)

11. tRNA uracil 4-sulfurtransferase (THII)
   Adenylyl-[ThiS protein] + S-sulfanylcysteine-[IscS protein] + NADPH <-> AMP + HS-[IscS protein] + NADP+ + Thiocarboxy-[ThiS protein]  (cytosol)
   Genes: 1303784.3.2495_21.peg

12. thiazole phosphate synthesis (THZPSN)
   ATP + L-cysteine + 1-deoxy-D-xylulose 5-phosphate + L-tyrosine -> 4-Hydroxy-benzyl alcohol + 4-Methyl-5-(2-phosphoethyl)-thiazole + L-alanine + AMP + CO2 + H2O + H+ + Diphosphate  (cytosol)
   Genes: unknown genes and I893_RS15985 and unknown gene

Genes: I893_RS05160, I893_RS05165, 1303784.3.235_18.peg, 1303784.3.2495_21.peg, I893_RS15985, I893_RS14015, I893_RS05170, I893_RS05155, 1303784.3.233_5.peg